One subsystem of AGORA2 Vibrio parahaemolyticus SNUVpS 1, a genome-scale metabolic model of Vibrio parahaemolyticus SNUVpS 1, version 2.01: 13 reactions and 16 genes.

reaction | equation | compartment | EC | gene rule | PMID
adenylsuccinate lyase | N6-(1,2-Dicarboxyethyl)-AMP <-> AMP + Fumarate | cytosol | 4.3.2.2 | (C748_RS0111560 or WP_017448326.1) or (WP_017448326.1 or C748_RS0111560) | -
adenylosuccinate lyase | (S)-2-[5-Amino-1-(5-phospho-D-ribosyl)imidazole-4-carboxamido]succinate <-> 5-Amino-1-(5-Phospho-D-ribosyl)imidazole-4-carboxamide + Fumarate | cytosol | 4.3.2.2 | (C748_RS0111560 or WP_017448326.1) or (C748_RS0111560 or WP_017448326.1) | -
Phosphoribosylaminoimidazolecarboxamide Formyltransferase | 10-Formyltetrahydrofolate + 5-Amino-1-(5-Phospho-D-ribosyl)imidazole-4-carboxamide <-> 5-Formamido-1-(5-phospho-D-ribosyl)imidazole-4-carboxamide + 5,6,7,8-Tetrahydrofolate | cytosol | 2.1.2.3 | 1234128.4.4679_12.peg | -
IMP Cyclohydrolase | H2O + IMP <-> 5-Formamido-1-(5-phospho-D-ribosyl)imidazole-4-carboxamide | cytosol | 2.1.2.3, 3.5.4.10 | 1234128.4.4679_12.peg | -
Glutamine Phosphoribosyldiphosphate Amidotransferase | L-glutamine + H2O + 5-Phospho-alpha-D-ribose 1-diphosphate -> L-glutamate + Diphosphate + 5-Phospho-beta-D-ribosylamine | cytosol | 2.4.2.14 | 1234128.4.1417.peg | -
phosphoribosylglycinamide synthetase | ATP + Glycine + 5-Phospho-beta-D-ribosylamine -> ADP + N1-(5-Phospho-D-ribosyl)glycinamide + H+ + phosphate | cytosol | 6.3.4.13 | 1234128.4.4678.peg | -
phosphoribosylglycinamide formyltransferase, irreversible | 10-Formyltetrahydrofolate + N1-(5-Phospho-D-ribosyl)glycinamide -> N2-Formyl-N1-(5-phospho-D-ribosyl)glycinamide + H+ + 5,6,7,8-Tetrahydrofolate | cytosol | 2.1.2.2 | 1234128.4.1318_3.peg or 1234128.4.2859_4.peg | -
Phosphoribosylformylglycinamidine Synthase | ATP + N2-Formyl-N1-(5-phospho-D-ribosyl)glycinamide + L-glutamine + H2O -> ADP + 2-(Formamido)-N1-(5-phospho-D-ribosyl)acetamidine + L-glutamate + H+ + phosphate | cytosol | 6.3.5.3 | 1234128.4.3227_5_6.peg or 1234128.4.3227_5_6.peg | -
phosphoribosylaminoimidazole synthase | ATP + 2-(Formamido)-N1-(5-phospho-D-ribosyl)acetamidine -> ADP + 5-amino-1-(5-phospho-D-ribosyl)imidazole + 2 H+ + phosphate | cytosol | 6.3.3.1 | 1234128.4.1319_8.peg | -
Phosphoribosylaminoimidazole carboxylase | 5-amino-1-(5-phospho-D-ribosyl)imidazole + ATP + Bicarbonate -> 5-amino-1-(5-phospho-D-ribosyl)imidazole-4-carboxylate + ADP + H+ + phosphate | cytosol | 4.1.1.21 | 1234128.4.4174_9.peg or 1234128.4.4175_22.peg | -
phosphoribosylaminoimidazolesuccinocarboxamide synthase | 5-amino-1-(5-phospho-D-ribosyl)imidazole-4-carboxylate + L-aspartate + ATP -> (S)-2-[5-Amino-1-(5-phospho-D-ribosyl)imidazole-4-carboxamido]succinate + ADP + H+ + phosphate | cytosol | 6.3.2.6 | 1234128.4.2895_10.peg | -
GAR transformylase-T | ATP + Formate + N1-(5-Phospho-D-ribosyl)glycinamide -> ADP + N2-Formyl-N1-(5-phospho-D-ribosyl)glycinamide + H+ + phosphate | cytosol | 2.1.2.- | C748_RS0114320 or WP_017448629.1 | -
Insosine Kinase | ATP + Inosine -> ADP + H+ + IMP | cytosol | 2.7.1.73 | C748_RS0111580 or C748_RS0104650 | -

Genes: C748_RS0111560, WP_017448326.1, 1234128.4.4679_12.peg, 1234128.4.4174_9.peg, 1234128.4.4175_22.peg, 1234128.4.1318_3.peg, 1234128.4.2859_4.peg, C748_RS0114320, WP_017448629.1, 1234128.4.1417.peg, C748_RS0111580, C748_RS0104650, 1234128.4.4678.peg, 1234128.4.1319_8.peg, 1234128.4.2895_10.peg, 1234128.4.3227_5_6.peg

Subsystem: Purine synthesis